Transport in an organism or community that the file does not name (part 39 of 70)
Subsystem of HepG2_ecModel_batch_MEM (SysBioChalmers/EnzymeConstrained_humanModels), a genome-scale metabolic model of an organism or community that the file does not name. It holds 16366 reactions and 2060 genes.
The model file names no subsystems; reactions are grouped by the subsystem or pathway that their identifiers have in BiGG, VMH, KEGG or MetaCyc, so a group may be only a fragment of its pathway.

- 8.34168e-06 prot_Q86VQ6 [extracellular] + pmet_HMR_3995 [cytosol] → 2 cysteine [cytosol] + NADP+ [cytosol]. (No3), no gene assigned.
- 2.5025e-05 prot_Q86VQ6 [extracellular] + pmet_HMR_7131 [cytosol] → 3 H2O [cytosol] + 3 NADP+ [cytosol] + selenide [cytosol]. (No2), no gene assigned.
- 5.96474e-06 prot_Q86VQ6 [extracellular] + pmet_HMR_3995_REV [cytosol] → cystine [cytosol] + H+ [cytosol] + NADPH [cytosol]. (reversible) (No3), no gene assigned.
- 5.96474e-06 prot_Q86VQ6 [extracellular] + pmet_HMR_7131_REV [cytosol] → 5 H+ [cytosol] + 3 NADPH [cytosol] + selenite [cytosol]. (reversible) (No2), no gene assigned.
- 49.2072 prot_pool [peroxisome] → prot_Q86VZ5 [extracellular]. draw_prot_Q86VZ5, encoded by SGMS1.
- pmet_HMR_0735 [Golgi apparatus] + 0.000179211 prot_Q86VZ5 [extracellular] → 1,2-diacylglycerol-LD-TAG pool [Golgi apparatus] + SM pool [Golgi apparatus]. (No2), no gene assigned.
- 0.000179211 prot_Q86VZ5 [extracellular] + pmet_HMR_0736 [cytosol] → 1,2-diacylglycerol-LD-TAG pool [cytosol] + SM pool [cytosol]. (No2), no gene assigned.
- 55.2493 prot_pool [peroxisome] → prot_Q86WK7 [extracellular]. draw_prot_Q86WK7, encoded by AMIGO3.
- pmet_HMR_4386 [cytosol] + 1.41796e-06 prot_Q86WK7 [extracellular] → GDP-mannose [cytosol] + Pi [cytosol]. (No4), no gene assigned.
- 54.8701 prot_pool [peroxisome] → prot_Q86WU2 [extracellular]. draw_prot_Q86WU2, encoded by LDHD.
- 1.85185e-07 prot_Q86WU2 [extracellular] + pmet_HMR_8780 [cytosol] → H+ [cytosol] + NADH [cytosol] + oxalate [cytosol]. (No3), no gene assigned.
- 91.7836 prot_pool [peroxisome] → prot_Q86X52 [extracellular]. draw_prot_Q86X52, encoded by CHSY1.
- pmet_HMR_7493 [Golgi apparatus] + 0.00245098 prot_Q86X52 [extracellular] → chondroitin sulfate E (GalNAc4,6diS-GlcA), precursor 3 [Golgi apparatus] + UDP [Golgi apparatus]. (No3), no gene assigned.
- 0.00245098 prot_Q86X52 [extracellular] + pmet_HMR_7494 [Golgi apparatus] → chondroitin sulfate E (GalNAc4,6diS-GlcA), precursor 4 [Golgi apparatus] + UDP [Golgi apparatus]. (No2), no gene assigned.
- 0.00245098 prot_Q86X52 [extracellular] + pmet_HMR_7495 [Golgi apparatus] → chondroitin sulfate A (GalNAc4S-GlcA) and B (IdoA2S-GalNAc4S), precursor 2 [Golgi apparatus] + UDP [Golgi apparatus]. (No3), no gene assigned.
- 0.00245098 prot_Q86X52 [extracellular] + pmet_HMR_7496 [Golgi apparatus] → chondroitin sulfate A (GalNAc4S-GlcA) and B (IdoA2S-GalNAc4S), precursor 3 [Golgi apparatus] + UDP [Golgi apparatus]. (No2), no gene assigned.
- 0.00245098 prot_Q86X52 [extracellular] + pmet_HMR_7520 [Golgi apparatus] → chondroitin sulfate C (GalNAc6S-GlcA), precursor 2 [Golgi apparatus] + UDP [Golgi apparatus]. (No3), no gene assigned.
- 0.00245098 prot_Q86X52 [extracellular] + pmet_HMR_7521 [Golgi apparatus] → chondroitin sulfate C (GalNAc6S-GlcA), precursor 3 [Golgi apparatus] + UDP [Golgi apparatus]. (No2), no gene assigned.
- 0.00245098 prot_Q86X52 [extracellular] + pmet_HMR_7535 [Golgi apparatus] → chondroitin sulfate D (GlcNAc6S-GlcA2S), precursor 3 [Golgi apparatus] + UDP [Golgi apparatus]. (No3), no gene assigned.
- 0.00245098 prot_Q86X52 [extracellular] + pmet_HMR_7536 [Golgi apparatus] → chondroitin sulfate D (GlcNAc6S-GlcA2S), precursor 4 [Golgi apparatus] + UDP [Golgi apparatus]. (No2), no gene assigned.
- 35.2483 prot_pool [peroxisome] → prot_Q86XE5 [extracellular]. draw_prot_Q86XE5, encoded by HOGA1.
- 21.6198 prot_pool [peroxisome] → prot_Q86XF0 [extracellular]. draw_prot_Q86XF0, encoded by DHFRL1 [DHFR2].
- pmet_HMR_4332 [cytosol] + 5.44662e-06 prot_Q86XF0 [extracellular] → NAD+ [cytosol] + THF [cytosol]. (No1), no gene assigned.
- 5.44662e-06 prot_Q86XF0 [extracellular] + pmet_HMR_4333 [cytosol] → NADP+ [cytosol] + THF [cytosol]. (No1), no gene assigned.
- 5.44662e-06 prot_Q86XF0 [extracellular] + pmet_HMR_4335 [mitochondria] → NADP+ [mitochondria] + THF [mitochondria]. (No1), no gene assigned.
- 0.000257202 prot_Q86XF0 [extracellular] + pmet_HMR_4654 [cytosol] → dihydrofolate [cytosol] + NAD+ [cytosol]. (No1), no gene assigned.
- 5.44662e-06 prot_Q86XF0 [extracellular] + pmet_HMR_4655 [cytosol] → dihydrofolate [cytosol] + NADP+ [cytosol]. (No1), no gene assigned.
- 5.44662e-06 prot_Q86XF0 [extracellular] + pmet_HMR_4656 [mitochondria] → dihydrofolate [mitochondria] + NADP+ [mitochondria]. (No1), no gene assigned.
- 5.44662e-06 prot_Q86XF0 [extracellular] + pmet_HMR_4332_REV [cytosol] → dihydrofolate [cytosol] + H+ [cytosol] + NADH [cytosol]. (reversible) (No1), no gene assigned.
- 5.44662e-06 prot_Q86XF0 [extracellular] + pmet_HMR_4333_REV [cytosol] → dihydrofolate [cytosol] + H+ [cytosol] + NADPH [cytosol]. (reversible) (No1), no gene assigned.
- 5.44662e-06 prot_Q86XF0 [extracellular] + pmet_HMR_4335_REV [mitochondria] → dihydrofolate [mitochondria] + H+ [mitochondria] + NADPH [mitochondria]. (reversible) (No1), no gene assigned.
- 5.44662e-06 prot_Q86XF0 [extracellular] + pmet_HMR_4654_REV [cytosol] → folate [cytosol] + H+ [cytosol] + NADH [cytosol]. (reversible) (No1), no gene assigned.
- 5.44662e-06 prot_Q86XF0 [extracellular] + pmet_HMR_4655_REV [cytosol] → folate [cytosol] + H+ [cytosol] + NADPH [cytosol]. (reversible) (No1), no gene assigned.
- 102.974 prot_pool [peroxisome] → prot_Q86XP3 [extracellular]. draw_prot_Q86XP3, encoded by DDX42.
- pmet_HMR_6916 [mitochondria] + 1.25125e-05 prot_Q86XP3 [extracellular] → ATP [mitochondria] + 4 H+ [mitochondria] + H2O [mitochondria]. (No133), no gene assigned.
- 58.1398 prot_pool [peroxisome] → prot_Q86Y07 [extracellular]. draw_prot_Q86Y07, encoded by VRK2.
- pmet_HMR_9577 [cytosol] + 1.73611 prot_Q86Y07 [extracellular] → ADP [cytosol] + phosphoprotein [cytosol]. (No10), no gene assigned.
- 14.8519 prot_pool [peroxisome] → prot_Q86Y39 [extracellular]. draw_prot_Q86Y39, encoded by NDUFA11.
- pmet_HMR_6921 [mitochondria] + 2.37417e-07 prot_Q86Y39 [extracellular] → 4 H+ [cytosol] + NAD+ [mitochondria] + ubiquinol [mitochondria]. (No32), no gene assigned.
- 52.1128 prot_pool [peroxisome] → prot_Q86Y97 [extracellular]. draw_prot_Q86Y97, encoded by SUV420H2 [KMT5C].
- pmet_HMR_6975 [cytosol] + 0.0455373 prot_Q86Y97 [extracellular] → N6-methyl-L-lysine [cytosol] + SAH [cytosol]. (No10), no gene assigned.
- 0.0455373 prot_Q86Y97 [extracellular] + pmet_HMR_6976 [cytosol] → N6,N6-dimethyl-L-lysine [cytosol] + SAH [cytosol]. (No10), no gene assigned.
- 0.0455373 prot_Q86Y97 [extracellular] + pmet_HMR_6977 [cytosol] → N6,N6,N6-trimethyl-L-lysine [cytosol] + SAH [cytosol]. (No10), no gene assigned.
- 0.0455373 prot_Q86Y97 [extracellular] + pmet_HMR_8025 [nucleus] → histone-N6-methyl-L-lysine [nucleus] + SAH [nucleus]. (No12), no gene assigned.
- 0.0455373 prot_Q86Y97 [extracellular] + pmet_HMR_8026 [nucleus] → N6,N6-dimethyl-L-lysine [nucleus] + SAH [nucleus]. (No12), no gene assigned.
- 0.0455373 prot_Q86Y97 [extracellular] + pmet_HMR_8027 [nucleus] → N6,N6,N6-trimethyl-L-lysine [nucleus] + SAH [nucleus]. (No12), no gene assigned.
- 44.1283 prot_pool [peroxisome] → prot_Q86YH6 [extracellular]. draw_prot_Q86YH6, encoded by PDSS2.
- pmet_HMR_6901 [cytosol] + 2.41546e-05 prot_Q86YH6 [extracellular] → all-trans-decaprenyl-diphosphate [cytosol] + 7 PPi [cytosol]. (No2), no gene assigned.
- 27.0304 prot_pool [peroxisome] → prot_Q86YN1 [extracellular]. draw_prot_Q86YN1, encoded by DOLPP1.
- dolichyl-diphosphate [cytosol] + H2O [cytosol] + 1.15741e-06 prot_Q86YN1 [extracellular] → dolichyl-phosphate [cytosol] + Pi [cytosol]. (No1), encoded by DOLPP1.
- 130.842 prot_pool [peroxisome] → prot_Q86Z02 [extracellular]. draw_prot_Q86Z02, encoded by HIPK1.
- pmet_HMR_9577 [cytosol] + 1.73611 prot_Q86Z02 [extracellular] → ADP [cytosol] + phosphoprotein [cytosol]. (No198), no gene assigned.
- 64.05 prot_pool [peroxisome] → prot_Q8IUC8 [extracellular]. draw_prot_Q8IUC8, encoded by GALNT13.
- pmet_HMR_7436 [Golgi apparatus] + 8.00512e-05 prot_Q8IUC8 [extracellular] → Tn-antigen [Golgi apparatus] + UDP [Golgi apparatus]. (No3), no gene assigned.
- 70.86 prot_pool [peroxisome] → prot_Q8IUH4 [extracellular]. draw_prot_Q8IUH4, encoded by ZDHHC13.
- pmet_HMR_1088 [cytosol] + 9.4162e-06 prot_Q8IUH4 [extracellular] → acetyl-CoA [cytosol] + leukotriene E4 [cytosol]. (No38), no gene assigned.
- 9.4162e-06 prot_Q8IUH4 [extracellular] + pmet_HMR_1091 [nucleus] → acetyl-CoA [nucleus] + leukotriene E4 [nucleus]. (No38), no gene assigned.
- 7.21501e-06 prot_Q8IUH4 [extracellular] + pmet_HMR_1088_REV [cytosol] → CoA [cytosol] + N-acetyl-LTE4 [cytosol]. (reversible) (No38), no gene assigned.
- 7.21501e-06 prot_Q8IUH4 [extracellular] + pmet_HMR_1091_REV [nucleus] → CoA [nucleus] + N-acetyl-LTE4 [nucleus]. (reversible) (No38), no gene assigned.
- 72.6391 prot_pool [peroxisome] → prot_Q8IUH5 [extracellular]. draw_prot_Q8IUH5, encoded by ZDHHC17.
- pmet_HMR_1088 [cytosol] + 9.4162e-06 prot_Q8IUH5 [extracellular] → acetyl-CoA [cytosol] + leukotriene E4 [cytosol]. (No42), no gene assigned.
- 9.4162e-06 prot_Q8IUH5 [extracellular] + pmet_HMR_1091 [nucleus] → acetyl-CoA [nucleus] + leukotriene E4 [nucleus]. (No42), no gene assigned.
- 7.21501e-06 prot_Q8IUH5 [extracellular] + pmet_HMR_1088_REV [cytosol] → CoA [cytosol] + N-acetyl-LTE4 [cytosol]. (reversible) (No42), no gene assigned.
- 7.21501e-06 prot_Q8IUH5 [extracellular] + pmet_HMR_1091_REV [nucleus] → CoA [nucleus] + N-acetyl-LTE4 [nucleus]. (reversible) (No42), no gene assigned.
- 54.7049 prot_pool [peroxisome] → prot_Q8IV08 [extracellular]. draw_prot_Q8IV08, encoded by PLD3.
- pmet_HMR_0629 [cytosol] + 0.000298686 prot_Q8IV08 [extracellular] → choline [cytosol] + phosphatidate-LD-PC pool [cytosol]. (No2), no gene assigned.
- 0.000298686 prot_Q8IV08 [extracellular] + pmet_HMR_0642 [cytosol] → ethanolamine [cytosol] + phosphatidate-LD-PE pool [cytosol]. (No2), no gene assigned.
- 0.000298686 prot_Q8IV08 [extracellular] + pmet_HMR_0660 [cytosol] → phosphatidate-LD-PS pool [cytosol] + serine [cytosol]. (No2), no gene assigned.
- 0.000298686 prot_Q8IV08 [extracellular] + pmet_HMR_8523 [Golgi apparatus] → choline [Golgi apparatus] + phosphatidate-LD-PC pool [Golgi apparatus]. (No2), no gene assigned.
- 0.000298686 prot_Q8IV08 [extracellular] + pmet_HMR_8525 [endoplasmic reticulum] → choline [endoplasmic reticulum] + phosphatidate-LD-PC pool [endoplasmic reticulum]. (No2), no gene assigned.
- 52.8808 prot_pool [peroxisome] → prot_Q8IV63 [extracellular]. draw_prot_Q8IV63, encoded by VRK3.
- pmet_HMR_9577 [cytosol] + 2.13675e-06 prot_Q8IV63 [extracellular] → ADP [cytosol] + phosphoprotein [cytosol]. (No71), no gene assigned.
- 190.101 prot_pool [peroxisome] → prot_Q8IVF5 [extracellular]. draw_prot_Q8IVF5, encoded by TIAM2.
- pmet_HMR_0025 [nucleus] + 5.96474e-06 prot_Q8IVF5 [extracellular] → activation-ppara [cytosol]. (No8), no gene assigned.
- 46.5379 prot_pool [peroxisome] → prot_Q8IVH4 [extracellular]. draw_prot_Q8IVH4, encoded by MMAA.
- pmet_HMR_8615 [mitochondria] + 2.13675e-06 prot_Q8IVH4 [extracellular] → cob(I)alamin [mitochondria] + triphosphate [mitochondria]. (No2), no gene assigned.
- ATP [mitochondria] + cob(I)alamin [mitochondria] + H+ [cytosol] → pmet_HMR_8616 [mitochondria]. (arm), encoded by MMAB or MMAA.
- 9.33393e-07 prot_Q96EY8 [extracellular] + pmet_HMR_8616 [mitochondria] → cobamide-coenzyme [mitochondria] + triphosphate [mitochondria]. (No1), no gene assigned.
- 2.13675e-06 prot_Q8IVH4 [extracellular] + pmet_HMR_8616 [mitochondria] → cobamide-coenzyme [mitochondria] + triphosphate [mitochondria]. (No2), no gene assigned.
- 2.12044e-06 prot_Q8IVH4 [extracellular] + pmet_HMR_8615_REV [mitochondria] → ATP [mitochondria] + cob(II)alamin [mitochondria] + H+ [mitochondria]. (reversible) (No2), no gene assigned.
- 2.12044e-06 prot_Q8IVH4 [extracellular] + pmet_HMR_8616_REV [mitochondria] → ATP [mitochondria] + cob(I)alamin [mitochondria] + H+ [cytosol]. (reversible) (No2), no gene assigned.
- 101.315 prot_pool [peroxisome] → prot_Q8IVH8 [extracellular]. draw_prot_Q8IVH8, encoded by MAP4K3.
- pmet_HMR_9577 [cytosol] + 1.73611 prot_Q8IVH8 [extracellular] → ADP [cytosol] + phosphoprotein [cytosol]. (No7), no gene assigned.
- 268.166 prot_pool [peroxisome] → prot_Q8IVL1 [extracellular]. draw_prot_Q8IVL1, encoded by NAV2.
- pmet_HMR_6916 [mitochondria] + 8.16993e-06 prot_Q8IVL1 [extracellular] → ATP [mitochondria] + 4 H+ [mitochondria] + H2O [mitochondria]. (No109), no gene assigned.
- 31.3849 prot_pool [peroxisome] → prot_Q8IVQ6 [extracellular]. draw_prot_Q8IVQ6, encoded by ZDHHC21.
- pmet_HMR_1088 [cytosol] + 9.4162e-06 prot_Q8IVQ6 [extracellular] → acetyl-CoA [cytosol] + leukotriene E4 [cytosol]. (No36), no gene assigned.
- 9.4162e-06 prot_Q8IVQ6 [extracellular] + pmet_HMR_1091 [nucleus] → acetyl-CoA [nucleus] + leukotriene E4 [nucleus]. (No36), no gene assigned.
- 7.21501e-06 prot_Q8IVQ6 [extracellular] + pmet_HMR_1088_REV [cytosol] → CoA [cytosol] + N-acetyl-LTE4 [cytosol]. (reversible) (No36), no gene assigned.
- 7.21501e-06 prot_Q8IVQ6 [extracellular] + pmet_HMR_1091_REV [nucleus] → CoA [nucleus] + N-acetyl-LTE4 [nucleus]. (reversible) (No36), no gene assigned.
- 42.9612 prot_pool [peroxisome] → prot_Q8IVS2 [extracellular]. draw_prot_Q8IVS2, encoded by MCAT.
- pmet_HMR_2151 [cytosol] + 2.77778e-06 prot_Q8IVS2 [extracellular] → CoA [cytosol] + malonyl-[ACP] [cytosol]. (No1), no gene assigned.
- 55.2524 prot_pool [peroxisome] → prot_Q8IVS8 [extracellular]. draw_prot_Q8IVS8, encoded by GLYCTK.
- 67.513 prot_pool [peroxisome] → prot_Q8IVW4 [extracellular]. draw_prot_Q8IVW4, encoded by CDKL3.
- pmet_HMR_9577 [cytosol] + 0.000992063 prot_Q8IVW4 [extracellular] → ADP [cytosol] + phosphoprotein [cytosol]. (No2), no gene assigned.
- 54.22 prot_pool [peroxisome] → prot_Q8IW41 [extracellular]. draw_prot_Q8IW41, encoded by MAPKAPK5.
- pmet_HMR_9577 [cytosol] + 1.73611 prot_Q8IW41 [extracellular] → ADP [cytosol] + phosphoprotein [cytosol]. (No47), no gene assigned.
- 164.899 prot_pool [peroxisome] → prot_Q8IWU2 [extracellular]. draw_prot_Q8IWU2, encoded by LMTK2.
- pmet_HMR_7617 [cytosol] + 1.73611 prot_Q8IWU2 [extracellular] → tyrosine-phosphate [cytosol] + ADP [cytosol]. (No44), no gene assigned.
- 56.0561 prot_pool [peroxisome] → prot_Q8IWU9 [extracellular]. draw_prot_Q8IWU9, encoded by TPH2.
- pmet_HMR_4537 [cytosol] + 4.12746e-05 prot_Q8IWU9 [extracellular] → 4alpha-hydroxytetrahydrobiopterin [cytosol] + 5-hydroxy-L-tryptophan [cytosol]. (No2), no gene assigned.
- 50.3076 prot_pool [peroxisome] → prot_Q8IWW8 [extracellular]. draw_prot_Q8IWW8, encoded by ADHFE1.
- pmet_HMR_3905 [cytosol] + 0.00649773 prot_Q8IWW8 [extracellular] → acetaldehyde [cytosol] + H+ [cytosol] + NADH [cytosol]. (No1), no gene assigned.
- 0.00649773 prot_Q8IWW8 [extracellular] + pmet_HMR_8502 [cytosol] → D-lactaldehyde [cytosol] + GSH [cytosol] + NAD+ [cytosol]. (No1), no gene assigned.
- 0.00649773 prot_Q8IWW8 [extracellular] + pmet_HMR_8507 [cytosol] → D-lactaldehyde [cytosol] + H+ [cytosol] + NADH [cytosol]. (No1), no gene assigned.
- 0.00649773 prot_Q8IWW8 [extracellular] + pmet_HMR_8508 [cytosol] → H+ [cytosol] + lactaldehyde [cytosol] + NADH [cytosol]. (No1), no gene assigned.
- 0.00649773 prot_Q8IWW8 [extracellular] + pmet_HMR_8530 [cytosol] → formylglutathione [cytosol] + H+ [cytosol] + NADH [cytosol]. (No1), no gene assigned.
- 0.00649773 prot_Q8IWW8 [extracellular] + pmet_HMR_6756 [cytosol] → 3,4-dihydroxyphenylethyleneglycol [cytosol] + NAD+ [cytosol]. (No1), no gene assigned.
- 0.00649773 prot_Q8IWW8 [extracellular] + pmet_HMR_1129 [cytosol] → 20-oxo-LTB4 [cytosol] + H+ [cytosol] + NADH [cytosol]. (No1), no gene assigned.
- 0.00649773 prot_Q8IWW8 [extracellular] + pmet_HMR_1130 [mitochondria] → 20-oxo-LTB4 [mitochondria] + H+ [mitochondria] + NADH [mitochondria]. (No1), no gene assigned.
- 0.00649773 prot_Q8IWW8 [extracellular] + pmet_HMR_1131 [endoplasmic reticulum] → 20-oxo-LTB4 [endoplasmic reticulum] + H+ [endoplasmic reticulum] + NADH [endoplasmic reticulum]. (No1), no gene assigned.
- 0.00649773 prot_Q8IWW8 [extracellular] + pmet_HMR_1288 [peroxisome] → 20-oxo-LTE4 [peroxisome] + H+ [peroxisome] + NADH [peroxisome]. (No1), no gene assigned.
- 0.00649773 prot_Q8IWW8 [extracellular] + pmet_HMR_1684 [cytosol] → 5beta-cholestane-3alpha,7alpha,26-triol [cytosol] + NAD+ [cytosol]. (No1), no gene assigned.
- 0.00649773 prot_Q8IWW8 [extracellular] + pmet_HMR_6631 [cytosol] → H+ [cytosol] + NADH [cytosol] + retinal [cytosol]. (No2), no gene assigned.
- 0.00649773 prot_Q8IWW8 [extracellular] + pmet_HMR_6633 [endoplasmic reticulum] → H+ [endoplasmic reticulum] + NADH [endoplasmic reticulum] + retinal [endoplasmic reticulum]. (No2), no gene assigned.
- 0.00649773 prot_Q8IWW8 [extracellular] + pmet_HMR_7038 [cytosol] → H2O [cytosol] + NAD+ [cytosol] + trichloroethanol [cytosol]. (No1), no gene assigned.
- 0.00649773 prot_Q8IWW8 [extracellular] + pmet_HMR_4202 [cytosol] → formaldehyde [cytosol] + H+ [cytosol] + NADH [cytosol]. (No1), no gene assigned.
- 0.00649773 prot_Q8IWW8 [extracellular] + pmet_HMR_8502_REV [cytosol] → (R)-S-lactoylglutathione [cytosol] + H+ [cytosol] + NADH [cytosol]. (reversible) (No1), no gene assigned.
- 0.00649773 prot_Q8IWW8 [extracellular] + pmet_HMR_8530_REV [cytosol] → formaldehyde [cytosol] + GSH [cytosol] + NAD+ [cytosol]. (reversible) (No1), no gene assigned.
- 0.00649773 prot_Q8IWW8 [extracellular] + pmet_HMR_6756_REV [cytosol] → 3,4-dihydroxymandelaldehyde [cytosol] + H+ [cytosol] + NADH [cytosol]. (reversible) (No1), no gene assigned.
- 0.00649773 prot_Q8IWW8 [extracellular] + pmet_HMR_1129_REV [cytosol] → 20-OH-LTB4 [cytosol] + NAD+ [cytosol]. (reversible) (No1), no gene assigned.
- 0.00649773 prot_Q8IWW8 [extracellular] + pmet_HMR_1130_REV [mitochondria] → 20-OH-LTB4 [mitochondria] + NAD+ [mitochondria]. (reversible) (No1), no gene assigned.
- 0.00649773 prot_Q8IWW8 [extracellular] + pmet_HMR_1131_REV [endoplasmic reticulum] → 20-OH-LTB4 [endoplasmic reticulum] + NAD+ [endoplasmic reticulum]. (reversible) (No1), no gene assigned.
- 0.00649773 prot_Q8IWW8 [extracellular] + pmet_HMR_1684_REV [cytosol] → 3alpha,7alpha-dihydroxy-5beta-cholestan-26-al [cytosol] + H+ [cytosol] + NADH [cytosol]. (reversible) (No1), no gene assigned.
- 52.2635 prot_pool [peroxisome] → prot_Q8IX04 [extracellular]. draw_prot_Q8IX04, encoded by UEVLD.
- pmet_HMR_4281 [peroxisome] + 1.00462e-06 prot_Q8IX04 [extracellular] → L-lactate [peroxisome] + NAD+ [peroxisome]. (No2), no gene assigned.
- 1.00462e-06 prot_Q8IX04 [extracellular] + pmet_HMR_4388 [cytosol] → L-lactate [cytosol] + NAD+ [cytosol]. (No2), no gene assigned.
- 4.62963e-06 prot_Q8IX04 [extracellular] + pmet_HMR_5351 [cytosol] → 2-oxobutyrate [cytosol] + H+ [cytosol] + NADH [cytosol]. (No2), no gene assigned.
- 4.62963e-06 prot_Q8IX04 [extracellular] + pmet_HMR_6519 [cytosol] → H+ [cytosol] + mercaptopyruvate [cytosol] + NADH [cytosol]. (No2), no gene assigned.
- 4.62963e-06 prot_Q8IX04 [extracellular] + pmet_HMR_8780 [cytosol] → H+ [cytosol] + NADH [cytosol] + oxalate [cytosol]. (No2), no gene assigned.
- 4.62963e-06 prot_Q8IX04 [extracellular] + pmet_HMR_4281_REV [peroxisome] → H+ [peroxisome] + NADH [peroxisome] + pyruvate [peroxisome]. (reversible) (No2), no gene assigned.
- 4.62963e-06 prot_Q8IX04 [extracellular] + pmet_HMR_4388_REV [cytosol] → H+ [cytosol] + NADH [cytosol] + pyruvate [cytosol]. (reversible) (No2), no gene assigned.
- 1.04154e-06 prot_Q8IX04 [extracellular] + pmet_HMR_5351_REV [cytosol] → 2-hydroxybutyrate [cytosol] + NAD+ [cytosol]. (reversible) (No2), no gene assigned.
- 1.04154e-06 prot_Q8IX04 [extracellular] + pmet_HMR_6519_REV [cytosol] → 3-mercaptolactate [cytosol] + NAD+ [cytosol]. (reversible) (No2), no gene assigned.
- 43.1818 prot_pool [peroxisome] → prot_Q8IXJ6 [extracellular]. draw_prot_Q8IXJ6, encoded by SIRT2.
- pmet_HMR_5336 [cytosol] + 1.66135e-07 prot_Q8IXJ6 [extracellular] → glutamate [cytosol] + glycine [cytosol] + S-[2-carboxy-1-(1H-imidazol-4-yl)ethyl]-L-cysteine [cytosol]. (No1), no gene assigned.
- 1.66135e-07 prot_Q8IXJ6 [extracellular] + pmet_HMR_5339 [cytosol] → acetate [cytosol] + S-[2-carboxy-1-(1H-imidazol-4-yl)ethyl]-L-cysteine [cytosol]. (No1), no gene assigned.
- 1.66135e-07 prot_Q8IXJ6 [extracellular] + pmet_HMR_5340 [cytosol] → NH4+ [cytosol] + S-[2-carboxy-1-(1H-imidazol-4-yl)ethyl]-3-thiolactate [cytosol]. (No1), no gene assigned.
- 1.66135e-07 prot_Q8IXJ6 [extracellular] + pmet_HMR_5336_REV [cytosol] → 2 H+ [cytosol] + H2O [cytosol] + S-[2-carboxy-1-(1H-imidazol-4-yl)ethyl]glutathione [cytosol]. (reversible) (No1), no gene assigned.
- 5.86029e-06 prot_Q8IXJ6 [extracellular] + pmet_HMR_5339_REV [cytosol] → H2O [cytosol] + N-acetyl-S-[2-carboxy-1-(1H-imidazol-4-yl)ethyl]-L-cysteine [cytosol]. (reversible) (No1), no gene assigned.
- 69.508 prot_pool [peroxisome] → prot_Q8IXW5 [extracellular]. draw_prot_Q8IXW5, encoded by RPAP2.
- pmet_HMR_9578 [cytosol] + 1.63399e-06 prot_Q8IXW5 [extracellular] → [protein] [cytosol] + Pi [cytosol]. (No26), no gene assigned.
- 149.994 prot_pool [peroxisome] → prot_Q8IY17 [extracellular]. draw_prot_Q8IY17, encoded by PNPLA6.
- pmet_HMR_0633 [cytosol] + 4.69616e-06 prot_Q8IY17 [extracellular] → fatty acid-LD-PC pool [cytosol] + sn-glycerol-3-PC [cytosol]. (No2), no gene assigned.
- 4.69616e-06 prot_Q8IY17 [extracellular] + pmet_HMR_0645 [cytosol] → fatty acid-LD-PE pool [cytosol] + sn-glycerol-3-PE [cytosol]. (No2), no gene assigned.
- 32.1936 prot_pool [peroxisome] → prot_Q8IY26 [extracellular]. draw_prot_Q8IY26, encoded by PPAPDC2 [PLPP6].
- pmet_HMR_6545 [cytosol] + 2.86074e-07 prot_Q8IY26 [extracellular] → 1-phosphatidyl-1D-myo-inositol-3-phosphate [cytosol] + Pi [cytosol]. (No18), no gene assigned.
- 2.86074e-07 prot_Q8IY26 [extracellular] + pmet_HMR_6547 [cytosol] → PI pool [cytosol] + Pi [cytosol]. (No18), no gene assigned.
- 2.86074e-07 prot_Q8IY26 [extracellular] + pmet_HMR_6557 [cytosol] → 1-phosphatidyl-1D-myo-inositol-3,4-bisphosphate [cytosol] + Pi [cytosol]. (No18), no gene assigned.
- 2.86074e-07 prot_Q8IY26 [extracellular] + pmet_HMR_6591 [cytosol] → 1-phosphatidyl-1D-myo-inositol-5-phosphate [cytosol] + Pi [cytosol]. (No18), no gene assigned.
- 129.544 prot_pool [peroxisome] → prot_Q8IY37 [extracellular]. draw_prot_Q8IY37, encoded by DHX37.
- pmet_HMR_6916 [mitochondria] + 1.25125e-05 prot_Q8IY37 [extracellular] → ATP [mitochondria] + 4 H+ [mitochondria] + H2O [mitochondria]. (No90), no gene assigned.
- 72.9237 prot_pool [peroxisome] → prot_Q8IYK4 [extracellular]. draw_prot_Q8IYK4, encoded by GLT25D2 [COLGALT2].
- pmet_HMR_6984 [cytosol] + 0.00251953 prot_Q8IYK4 [extracellular] → 5-(D-galactosyloxy)-L-lysine-procollagen [cytosol] + UDP [cytosol]. (No3), no gene assigned.
- 45.9826 prot_pool [peroxisome] → prot_Q8IYP9 [extracellular]. draw_prot_Q8IYP9, encoded by ZDHHC23.
- pmet_HMR_1088 [cytosol] + 9.4162e-06 prot_Q8IYP9 [extracellular] → acetyl-CoA [cytosol] + leukotriene E4 [cytosol]. (No41), no gene assigned.
- 9.4162e-06 prot_Q8IYP9 [extracellular] + pmet_HMR_1091 [nucleus] → acetyl-CoA [nucleus] + leukotriene E4 [nucleus]. (No41), no gene assigned.
- 7.21501e-06 prot_Q8IYP9 [extracellular] + pmet_HMR_1088_REV [cytosol] → CoA [cytosol] + N-acetyl-LTE4 [cytosol]. (reversible) (No41), no gene assigned.
- 7.21501e-06 prot_Q8IYP9 [extracellular] + pmet_HMR_1091_REV [nucleus] → CoA [nucleus] + N-acetyl-LTE4 [nucleus]. (reversible) (No41), no gene assigned.
- 85.4668 prot_pool [peroxisome] → prot_Q8IZ52 [extracellular]. draw_prot_Q8IZ52, encoded by CHPF.
- pmet_HMR_7493 [Golgi apparatus] + 0.00245098 prot_Q8IZ52 [extracellular] → chondroitin sulfate E (GalNAc4,6diS-GlcA), precursor 3 [Golgi apparatus] + UDP [Golgi apparatus]. (No2), no gene assigned.
- 0.00245098 prot_Q8IZ52 [extracellular] + pmet_HMR_7494 [Golgi apparatus] → chondroitin sulfate E (GalNAc4,6diS-GlcA), precursor 4 [Golgi apparatus] + UDP [Golgi apparatus]. (No1), no gene assigned.
- 0.00245098 prot_Q8IZ52 [extracellular] + pmet_HMR_7495 [Golgi apparatus] → chondroitin sulfate A (GalNAc4S-GlcA) and B (IdoA2S-GalNAc4S), precursor 2 [Golgi apparatus] + UDP [Golgi apparatus]. (No2), no gene assigned.
- 0.00245098 prot_Q8IZ52 [extracellular] + pmet_HMR_7496 [Golgi apparatus] → chondroitin sulfate A (GalNAc4S-GlcA) and B (IdoA2S-GalNAc4S), precursor 3 [Golgi apparatus] + UDP [Golgi apparatus]. (No1), no gene assigned.
- 0.00245098 prot_Q8IZ52 [extracellular] + pmet_HMR_7520 [Golgi apparatus] → chondroitin sulfate C (GalNAc6S-GlcA), precursor 2 [Golgi apparatus] + UDP [Golgi apparatus]. (No2), no gene assigned.
- 0.00245098 prot_Q8IZ52 [extracellular] + pmet_HMR_7521 [Golgi apparatus] → chondroitin sulfate C (GalNAc6S-GlcA), precursor 3 [Golgi apparatus] + UDP [Golgi apparatus]. (No1), no gene assigned.
- 0.00245098 prot_Q8IZ52 [extracellular] + pmet_HMR_7535 [Golgi apparatus] → chondroitin sulfate D (GlcNAc6S-GlcA2S), precursor 3 [Golgi apparatus] + UDP [Golgi apparatus]. (No2), no gene assigned.
- 0.00245098 prot_Q8IZ52 [extracellular] + pmet_HMR_7536 [Golgi apparatus] → chondroitin sulfate D (GlcNAc6S-GlcA2S), precursor 4 [Golgi apparatus] + UDP [Golgi apparatus]. (No1), no gene assigned.
- 204.963 prot_pool [peroxisome] → prot_Q8IZD2 [extracellular]. draw_prot_Q8IZD2, encoded by MLL5 [KMT2E].
- pmet_HMR_6975 [cytosol] + 0.0455373 prot_Q8IZD2 [extracellular] → N6-methyl-L-lysine [cytosol] + SAH [cytosol]. (No1), no gene assigned.
- 0.0455373 prot_Q8IZD2 [extracellular] + pmet_HMR_6976 [cytosol] → N6,N6-dimethyl-L-lysine [cytosol] + SAH [cytosol]. (No1), no gene assigned.
- 0.0455373 prot_Q8IZD2 [extracellular] + pmet_HMR_6977 [cytosol] → N6,N6,N6-trimethyl-L-lysine [cytosol] + SAH [cytosol]. (No1), no gene assigned.
- 0.0455373 prot_Q8IZD2 [extracellular] + pmet_HMR_8025 [nucleus] → histone-N6-methyl-L-lysine [nucleus] + SAH [nucleus]. (No1), no gene assigned.
- 0.0455373 prot_Q8IZD2 [extracellular] + pmet_HMR_8026 [nucleus] → N6,N6-dimethyl-L-lysine [nucleus] + SAH [nucleus]. (No1), no gene assigned.
- 0.0455373 prot_Q8IZD2 [extracellular] + pmet_HMR_8027 [nucleus] → N6,N6,N6-trimethyl-L-lysine [nucleus] + SAH [nucleus]. (No1), no gene assigned.
- 53.3881 prot_pool [peroxisome] → prot_Q8IZN3 [extracellular]. draw_prot_Q8IZN3, encoded by ZDHHC14.
- pmet_HMR_1088 [cytosol] + 9.4162e-06 prot_Q8IZN3 [extracellular] → acetyl-CoA [cytosol] + leukotriene E4 [cytosol]. (No35), no gene assigned.
- 9.4162e-06 prot_Q8IZN3 [extracellular] + pmet_HMR_1091 [nucleus] → acetyl-CoA [nucleus] + leukotriene E4 [nucleus]. (No35), no gene assigned.
- 7.21501e-06 prot_Q8IZN3 [extracellular] + pmet_HMR_1088_REV [cytosol] → CoA [cytosol] + N-acetyl-LTE4 [cytosol]. (reversible) (No35), no gene assigned.
- 7.21501e-06 prot_Q8IZN3 [extracellular] + pmet_HMR_1091_REV [nucleus] → CoA [nucleus] + N-acetyl-LTE4 [nucleus]. (reversible) (No35), no gene assigned.
- 38.087 prot_pool [peroxisome] → prot_Q8IZV5 [extracellular]. draw_prot_Q8IZV5, encoded by RDH10.
- pmet_HMR_9804 [mitochondria] + 0.154321 prot_Q8IZV5 [extracellular] → H+ [mitochondria] + NADPH [mitochondria] + 3-oxopropionyl-CoA [mitochondria]. (No3), no gene assigned.
- 0.154321 prot_Q8IZV5 [extracellular] + pmet_HMR_1098 [cytosol] → 15-oxo-lipoxin A4 [cytosol] + H+ [cytosol] + NADPH [cytosol]. (No3), no gene assigned.
- 0.505051 prot_Q8IZV5 [extracellular] + pmet_HMR_1813 [endoplasmic reticulum] → 5beta-cholestane-3alpha,7alpha,12alpha,24s,25-pentol [endoplasmic reticulum] + NADP+ [endoplasmic reticulum]. (No3), no gene assigned.
- 0.154321 prot_Q8IZV5 [extracellular] + pmet_HMR_6630 [cytosol] → H+ [cytosol] + NADPH [cytosol] + retinal [cytosol]. (No2), no gene assigned.
- 0.154321 prot_Q8IZV5 [extracellular] + pmet_HMR_6632 [endoplasmic reticulum] → H+ [endoplasmic reticulum] + NADPH [endoplasmic reticulum] + retinal [endoplasmic reticulum]. (No2), no gene assigned.
- 0.505051 prot_Q8IZV5 [extracellular] + pmet_HMR_9804_REV [mitochondria] → 3-hydroxypropionyl-CoA [mitochondria] + NADP+ [mitochondria]. (reversible) (No3), no gene assigned.
- 0.505051 prot_Q8IZV5 [extracellular] + pmet_HMR_1098_REV [cytosol] → 13,14-dihydro-15-oxo-lipoxin A4 [cytosol] + NADP+ [cytosol]. (reversible) (No3), no gene assigned.
- 0.154321 prot_Q8IZV5 [extracellular] + pmet_HMR_1813_REV [endoplasmic reticulum] → 3alpha,7alpha,12alpha,25-tetrahydroxy-5beta-cholestane-24-one [endoplasmic reticulum] + H+ [endoplasmic reticulum] + NADPH [endoplasmic reticulum]. (reversible) (No3), no gene assigned.
- 45.8729 prot_pool [peroxisome] → prot_Q8N0V5 [extracellular]. draw_prot_Q8N0V5, encoded by GCNT2.
- 117.622 prot_pool [peroxisome] → prot_Q8N0W3 [extracellular]. draw_prot_Q8N0W3, encoded by FUK.
- 37.3591 prot_pool [peroxisome] → prot_Q8N0X4 [extracellular]. draw_prot_Q8N0X4, encoded by CLYBL.
- 28.7766 prot_pool [peroxisome] → prot_Q8N0Y7 [extracellular]. draw_prot_Q8N0Y7, encoded by PGAM4.
- pmet_HMR_4365 [cytosol] + 0.0750751 prot_Q8N0Y7 [extracellular] → 3-phospho-D-glycerate [cytosol]. (No3), no gene assigned.
- 0.0750751 prot_Q8N0Y7 [extracellular] + pmet_HMR_4371 [cytosol] → 2,3-bisphospho-D-glycerate [cytosol]. (No3), no gene assigned.
- 5.24109e-07 prot_Q8N0Y7 [extracellular] + pmet_HMR_4365_REV [cytosol] → 2-phospho-D-glycerate [cytosol]. (reversible) (No3), no gene assigned.
- 50.2078 prot_pool [peroxisome] → prot_Q8N142 [extracellular]. draw_prot_Q8N142, encoded by ADSSL1.
- pmet_HMR_4042 [cytosol] + 5.05051e-05 prot_Q8N142 [extracellular] → adenylosuccinate [cytosol] + GDP [cytosol] + Pi [cytosol]. (No2), no gene assigned.
- 93.4875 prot_pool [peroxisome] → prot_Q8N1F7 [extracellular]. draw_prot_Q8N1F7, encoded by NUP93.
- pmet_HMR_7796 [cytosol] + 7.01459e-10 prot_Q8N1F7 [extracellular] → UTP [nucleus]. (No6), no gene assigned.
- 7.01459e-10 prot_Q8N1F7 [extracellular] + pmet_HMR_7796_REV [nucleus] → UTP [cytosol]. (reversible) (No6), no gene assigned.
- 29.4429 prot_pool [peroxisome] → prot_Q8N1Q1 [extracellular]. draw_prot_Q8N1Q1, encoded by CA13.
- 6.61376e-11 prot_Q8N1Q1 [extracellular] + pmet_HMR_3955 [cytosol] → H+ [cytosol] + HCO3- [cytosol]. (No6), no gene assigned.
- 6.61376e-11 prot_Q8N1Q1 [extracellular] + pmet_HMR_5406 [cytosol] → carbonate [cytosol]. (No6), no gene assigned.
- 6.61376e-11 prot_Q8N1Q1 [extracellular] + pmet_HMR_0190 [cytosol] → ADP [cytosol] + lauric acid [extracellular] + Pi [cytosol]. (No8), no gene assigned.
- 6.61376e-11 prot_Q8N1Q1 [extracellular] + pmet_HMR_5406_REV [cytosol] → CO2 [cytosol] + H2O [cytosol]. (reversible) (No6), no gene assigned.
- 28.2724 prot_pool [peroxisome] → prot_Q8N2A8 [extracellular]. draw_prot_Q8N2A8, encoded by PLD6.
- pmet_HMR_0629 [cytosol] + 2.20109e-08 prot_Q8N2A8 [extracellular] → choline [cytosol] + phosphatidate-LD-PC pool [cytosol]. (No4), no gene assigned.
- 45.0964 prot_pool [peroxisome] → prot_Q8N2K0 [extracellular]. draw_prot_Q8N2K0, encoded by ABHD12.
- 0.000245821 prot_Q8N2K0 [extracellular] + pmet_HMR_0005 [cytosol] → fatty acid-LD-TG1 pool [cytosol] + glycerol [cytosol]. (No1), no gene assigned.
- 0.000245821 prot_Q8N2K0 [extracellular] + pmet_HMR_0679 [cytosol] → fatty acid-LD-TG1 pool [cytosol] + glycerol [cytosol]. (No1), no gene assigned.
- 0.000245821 prot_Q8N2K0 [extracellular] + pmet_HMR_0680 [cytosol] → fatty acid-LD-PC pool [cytosol] + glycerol [cytosol]. (No1), no gene assigned.
- 0.000245821 prot_Q8N2K0 [extracellular] + pmet_HMR_0681 [cytosol] → fatty acid-LD-PE pool [cytosol] + glycerol [cytosol]. (No1), no gene assigned.
- 0.000245821 prot_Q8N2K0 [extracellular] + pmet_HMR_0682 [cytosol] → fatty acid-LD-PS pool [cytosol] + glycerol [cytosol]. (No1), no gene assigned.
- 0.000245821 prot_Q8N2K0 [extracellular] + pmet_HMR_0683 [cytosol] → fatty acid-LD-PI pool [cytosol] + glycerol [cytosol]. (No1), no gene assigned.
- 0.000245821 prot_Q8N2K0 [extracellular] + pmet_HMR_0684 [cytosol] → fatty acid-LD-SM pool [cytosol] + glycerol [cytosol]. (No1), no gene assigned.
- 0.000245821 prot_Q8N2K0 [extracellular] + pmet_HMR_0010 [cytosol] → fatty acid-LD-TG1 pool [cytosol] + glycerol [cytosol]. (No1), no gene assigned.
- 38.4183 prot_pool [peroxisome] → prot_Q8N335 [extracellular]. draw_prot_Q8N335, encoded by GPD1L.
- pmet_HMR_0479 [cytosol] + 1.15741e-06 prot_Q8N335 [extracellular] → NAD+ [cytosol] + sn-glycerol-3-phosphate [cytosol]. (No1), no gene assigned.
- 1.15741e-06 prot_Q8N335 [extracellular] + pmet_HMR_0481 [peroxisome] → NAD+ [peroxisome] + sn-glycerol-3-phosphate [peroxisome]. (No1), no gene assigned.
- 89.2578 prot_pool [peroxisome] → prot_Q8N3E9 [extracellular]. draw_prot_Q8N3E9, encoded by PLCD3.
- pmet_HMR_0663 [cytosol] + 3.20513e-07 prot_Q8N3E9 [extracellular] → 1,2-diacylglycerol-LD-PI pool [cytosol] + inositol-1-phosphate [cytosol]. (No4), no gene assigned.
- 3.20513e-07 prot_Q8N3E9 [extracellular] + pmet_HMR_6559 [cytosol] → 1,2-diacylglycerol-LD-TAG pool [cytosol] + D-myo-inositol-1,4,5-trisphosphate [cytosol]. (No4), no gene assigned.
- 3.20513e-07 prot_Q8N3E9 [extracellular] + pmet_HMR_8822 [cytosol] → 1,2-diacylglycerol-LD-TAG pool [cytosol] + 1D-myo-inositol-1,4-bisphosphate [cytosol]. (No4), no gene assigned.
- 3.20513e-07 prot_Q8N3E9 [extracellular] + pmet_HMR_8832 [cytosol] → 1,2-diacylglycerol-LD-TAG pool [cytosol] + inositol-1-phosphate [cytosol]. (No4), no gene assigned.
- 40.9971 prot_pool [peroxisome] → prot_Q8N3J5 [extracellular]. draw_prot_Q8N3J5, encoded by PPM1K.
- pmet_HMR_9578 [cytosol] + 1.63399e-06 prot_Q8N3J5 [extracellular] → [protein] [cytosol] + Pi [cytosol]. (No43), no gene assigned.
- 66.6652 prot_pool [peroxisome] → prot_Q8N4A0 [extracellular]. draw_prot_Q8N4A0, encoded by GALNT4.
- pmet_HMR_7436 [Golgi apparatus] + 8.00512e-05 prot_Q8N4A0 [extracellular] → Tn-antigen [Golgi apparatus] + UDP [Golgi apparatus]. (No6), no gene assigned.
- 149.821 prot_pool [peroxisome] → prot_Q8N4C8 [extracellular]. draw_prot_Q8N4C8, encoded by MINK1.
- pmet_HMR_9577 [cytosol] + 1.73611 prot_Q8N4C8 [extracellular] → ADP [cytosol] + phosphoprotein [cytosol]. (No160), no gene assigned.
- 40.14 prot_pool [peroxisome] → prot_Q8N4Q0 [extracellular]. draw_prot_Q8N4Q0, encoded by ZADH2.
- pmet_HMR_3905 [cytosol] + 0.000572492 prot_Q8N4Q0 [extracellular] → acetaldehyde [cytosol] + H+ [cytosol] + NADH [cytosol]. (No3), no gene assigned.
- 0.000572492 prot_Q8N4Q0 [extracellular] + pmet_HMR_8507 [cytosol] → D-lactaldehyde [cytosol] + H+ [cytosol] + NADH [cytosol]. (No3), no gene assigned.
- 0.000572492 prot_Q8N4Q0 [extracellular] + pmet_HMR_8508 [cytosol] → H+ [cytosol] + lactaldehyde [cytosol] + NADH [cytosol]. (No3), no gene assigned.
- 0.000572492 prot_Q8N4Q0 [extracellular] + pmet_HMR_4202 [cytosol] → formaldehyde [cytosol] + H+ [cytosol] + NADH [cytosol]. (No3), no gene assigned.
- 25.3011 prot_pool [peroxisome] → prot_Q8N4T8 [extracellular]. draw_prot_Q8N4T8, encoded by CBR4.
- pmet_HMR_9804 [mitochondria] + 1.10668e-06 prot_Q8N4T8 [extracellular] → H+ [mitochondria] + NADPH [mitochondria] + 3-oxopropionyl-CoA [mitochondria]. (No4), no gene assigned.
- 1.10668e-06 prot_Q8N4T8 [extracellular] + pmet_HMR_1098 [cytosol] → 15-oxo-lipoxin A4 [cytosol] + H+ [cytosol] + NADPH [cytosol]. (No4), no gene assigned.
- 1.55183e-06 prot_Q8N4T8 [extracellular] + pmet_HMR_1813 [endoplasmic reticulum] → 5beta-cholestane-3alpha,7alpha,12alpha,24s,25-pentol [endoplasmic reticulum] + NADP+ [endoplasmic reticulum]. (No4), no gene assigned.
- 1.55183e-06 prot_Q8N4T8 [extracellular] + pmet_HMR_9804_REV [mitochondria] → 3-hydroxypropionyl-CoA [mitochondria] + NADP+ [mitochondria]. (reversible) (No4), no gene assigned.
- 1.55183e-06 prot_Q8N4T8 [extracellular] + pmet_HMR_1098_REV [cytosol] → 13,14-dihydro-15-oxo-lipoxin A4 [cytosol] + NADP+ [cytosol]. (reversible) (No4), no gene assigned.
- 1.10668e-06 prot_Q8N4T8 [extracellular] + pmet_HMR_1813_REV [endoplasmic reticulum] → 3alpha,7alpha,12alpha,25-tetrahydroxy-5beta-cholestane-24-one [endoplasmic reticulum] + H+ [endoplasmic reticulum] + NADPH [endoplasmic reticulum]. (reversible) (No4), no gene assigned.
- 45.7517 prot_pool [peroxisome] → prot_Q8N5B7 [extracellular]. draw_prot_Q8N5B7, encoded by CERS5.
- pmet_HMR_0750 [cytosol] + 0.00469219 prot_Q8N5B7 [extracellular] → CoA [cytosol] + dihydroceramide pool [cytosol]. (No2), no gene assigned.
- 0.00469219 prot_Q8N5B7 [extracellular] + pmet_HMR_0758 [cytosol] → acyl-CoA-LD-SM pool [cytosol] + sphingosine [cytosol]. (No2), no gene assigned.
- 40.1269 prot_pool [peroxisome] → prot_Q8N5D6 [extracellular]. draw_prot_Q8N5D6, encoded by GBGT1.
- 32.7721 prot_pool [peroxisome] → prot_Q8N5M1 [extracellular]. draw_prot_Q8N5M1, encoded by ATPAF2.
- pmet_HMR_6916 [mitochondria] + 1.16713e-06 prot_Q8N5M1 [extracellular] → ATP [mitochondria] + 4 H+ [mitochondria] + H2O [mitochondria]. (No117), no gene assigned.
- 47.3513 prot_pool [peroxisome] → prot_Q8N5Z0 [extracellular]. draw_prot_Q8N5Z0, encoded by AADAT.
- pmet_HMR_4197 [mitochondria] + 9.57854e-06 prot_Q8N5Z0 [extracellular] → 2-oxoglutaramate [mitochondria] + alanine [mitochondria]. (No1), no gene assigned.
- 6.31313e-07 prot_Q8N5Z0 [extracellular] + pmet_HMR_8564 [cytosol] → 4-(2-aminophenyl)-2,4-dioxobutanoate [cytosol] + glutamate [cytosol]. (No1), no gene assigned.
- 6.31313e-07 prot_Q8N5Z0 [extracellular] + pmet_HMR_4222 [cytosol] → AKG [cytosol] + kynurenine [cytosol]. (No1), no gene assigned.
- 6.31313e-07 prot_Q8N5Z0 [extracellular] + pmet_HMR_4244 [cytosol] → 4-(2-amino-3-hydroxyphenyl)-2,4-dioxobutanoate [cytosol] + glutamate [cytosol]. (No1), no gene assigned.
- 6.31313e-07 prot_Q8N5Z0 [extracellular] + pmet_HMR_4246 [cytosol] → glutamate [cytosol] + H2O [cytosol] + xanthurenate [cytosol]. (No1), no gene assigned.
- 6.31313e-07 prot_Q8N5Z0 [extracellular] + pmet_HMR_4222_REV [cytosol] → 4-hydroxy-2-quinolinecarboxylic acid [cytosol] + glutamate [cytosol] + H2O [cytosol]. (reversible) (No1), no gene assigned.
- 6.31313e-07 prot_Q8N5Z0 [extracellular] + pmet_HMR_4246_REV [cytosol] → 3-hydroxy-L-kynurenine [cytosol] + AKG [cytosol]. (reversible) (No1), no gene assigned.
- 62.5715 prot_pool [peroxisome] → prot_Q8N6G5 [extracellular]. draw_prot_Q8N6G5, encoded by CSGALNACT2.